Pathway: C5-Branched dibasic acid metabolism - Listeria monocytogenes SLCC2479 (serotype 3c)
KEGG pathway lmoy00660
Organism: Listeria monocytogenes SLCC2479 (serotype 3c) (Prokaryotes > Bacteria > Bacilli > Listeria)
Genes are placed on KEGG's reference pathway by orthology. The organism may not use every step.
Class: Metabolism > Carbohydrate metabolism

## Isoleucine biosynthesis, pyruvate => 2-oxobutanoate (module M00535, partly present)
(1) Pyruvate => (R)-2-Methylmalate. Reaction R07399. No gene is listed for this step.
(2) (R)-2-Methylmalate <=> 2-Methylmaleate. (R)-2-Methylmalate <=> 2-Methylmaleate + H2O (R03896, EC 4.2.1.35). Catalysed by 3-isopropylmalate/(R)-2-methylmalate dehydratase large subunit: leuC (LMOSLCC2479_2052); 3-isopropylmalate/(R)-2-methylmalate dehydratase small subunit: leuD (LMOSLCC2479_2053).
(3) 2-Methylmaleate <=> D-erythro-3-Methylmalate. 2-Methylmaleate + H2O <=> D-erythro-3-Methylmalate (R03898, EC 4.2.1.35). Catalysed by 3-isopropylmalate/(R)-2-methylmalate dehydratase large subunit: leuC; 3-isopropylmalate/(R)-2-methylmalate dehydratase small subunit: leuD.
(4) D-erythro-3-Methylmalate <=> 2-Oxobutanoate. 2-Oxobutanoate + CO2 + NADH + H+ <=> D-erythro-3-Methylmalate + NAD+ (R00994, EC 1.1.1.85). Catalysed by 3-isopropylmalate dehydrogenase: leuB (LMOSLCC2479_2051).

## Further reactions
Pyruvate => (S)-2-Acetolactate. (S)-2-Acetolactate + CO2 <=> 2 Pyruvate (R00226, EC 2.2.1.6). Catalysed by acetolactate synthase I/II/III large subunit: ilvB (LMOSLCC2479_2047), alsS (LMOSLCC2479_2070); acetolactate synthase I/III small subunit: ilvN (LMOSLCC2479_2048).
(S)-2-Acetolactate => (R)-Acetoin. (S)-2-Acetolactate <=> (R)-Acetoin + CO2 (R02948, EC 4.1.1.5). Catalysed by acetolactate decarboxylase: LMOSLCC2479_2055.
